Rhizobium leguminosarum bv. viciae 3841 SEED model (ModelSEED/ProjectNotebooks), a genome-scale metabolic model of Rhizobium johnstonii 3841: subsystems with one or two reactions

1. ATP:acetate phosphotransferase, EC 2.7.2.1
   ATP + Acetate + H+ ⇌ ADP + Acetylphosphate  (cytosol)
   Genes: (peg.1975) or (peg.4027)
2. Ethanol:NAD+ oxidoreductase, EC 1.1.1.1
   NAD + Ethanol ⇌ NADH + H+ + Acetaldehyde  (cytosol)
   Genes: (peg.1382) or (peg.1963) or (peg.3317) or (peg.333) or (peg.3452) or (peg.3836) or (peg.5888) or (peg.6302) or (peg.6993)
Subsystem: Fermentations: Mixed acid

1. (R,R)-Butane-2,3-diol:NAD+ oxidoreductase, EC 1.1.1.4
   NAD + BDOH ⇌ NADH + H+ + ACTN  (cytosol)
   Genes: peg.692
2. Acetoin:NAD+ oxidoreductase, EC 1.1.1.5
   NAD + ACTN ⇌ NADH + H+ + DTYL  (cytosol)
   Genes: peg.692
Subsystem: Acetoin, butanediol metabolism

1. ATP:glycerone phosphotransferase, EC 2.7.1.29
   ATP + Glycerone ⇌ ADP + Glycerone-phosphate  (cytosol)
   Genes: (peg.1826 and peg.1827 and peg.1828 and peg.1829) or (peg.3002) or (peg.6090 and peg.6091)
2. Phosphoenolpyruvate:glycerone phosphotransferase, EC 2.7.1.121
   Phosphoenolpyruvate + Glycerone ⇌ Pyruvate + Glycerone-phosphate  (cytosol)
   Genes: (peg.3003 and peg.3004 and peg.3005) or (peg.3008)
Subsystem: Dihydroxyacetone kinases

1. Acetyl-CoA:maltose O-acetyltransferase, EC 2.3.1.79
   Acetyl-CoA + Maltose → CoA + Acetyl-maltose  (cytosol)
   Genes: (peg.274) or (peg.6673)
Subsystem: Maltose and Maltodextrin Utilization

1. Lactose galactohydrolase, EC 3.2.1.108
   H2O + LACT ⇌ D-Glucose + Galactose  (cytosol)
   Genes: (peg.3213) or (peg.3921) or (peg.3927) or (peg.4386) or (peg.7095)
Subsystem: Lactose and Galactose Uptake and Utilization

1. UDP-N-acetylmuramoyl-L-alanyl-D-glutamate:meso-2,6-, EC 6.3.2.13
   ATP + meso-2,6-Diaminopimelate + UDP-N-acetylmuramoyl-L-alanyl-D-glutamate → ADP + Phosphate + H+ + UDP-N-acetylmuramoyl-L-alanyl-D-gamma-glutamyl-meso-2-6-diaminopimelate  (cytosol)
   Genes: peg.3421
Subsystem: Methicillin resistance in Staphylococci

1. L-Arabinonate hydro-lyase, EC 4.2.1.25
   L-Arabinonate → H2O + 2-Dehydro-3-deoxy-L-pentonate  (cytosol)
   Genes: peg.3735
Subsystem: L-Arabinose utilization

1. D-Xylose ketol-isomerase, EC 5.3.1.5
   Xylose ⇌ D-Lyxulose  (cytosol)
   Genes: peg.4313
2. D-Xylonate hydro-lyase, EC 4.2.1.82
   D-Xylonate → H2O + 2-Dehydro-3-deoxy-D-xylonate  (cytosol)
   Genes: peg.3897
Subsystem: Xylose utilization

1. L-Lysine 2,3-aminomutase, EC 5.4.3.2
   L-Lysine ⇌ L-beta-Lysine  (cytosol)
   Genes: peg.4733
Subsystem: Lysine degradation

1. GDP-L-fucose:NADP+ 4-oxidoreductase (3,5-epimerizing), EC 1.1.1.271
   NADP + GDP-L-fucose ⇌ NADPH + H+ + GDP-4-dehydro-D-rhamnose  (cytosol)
   Genes: peg.7100
Subsystem: Colanic acid biosynthesis

1. GDP:D-mannose-1-phosphate guanylyltransferase, EC 2.7.7.22
   GDP + D-Mannose1-phosphate ⇌ Phosphate + H+ + GDP-mannose  (cytosol)
   Genes: peg.3797
Subsystem: Mannose Metabolism

1. Acetate:CoA ligase (AMP-forming), EC 6.2.1.1
   ATP + CoA + Acetate + H+ ⇌ PPi + AMP + Acetyl-CoA  (cytosol)
   Genes: (peg.4440) or (peg.4864) or (peg.4867) or (peg.4923) or (peg.6613)
Subsystem: Protein Acetylation and Deacetylation in Bacteria

1. myo-Inositol 1-phosphate phosphahydrolase, EC 3.1.3.25
   H2O + Inositol 1-phosphate → Phosphate + H+ + L-Inositol  (cytosol)
   Genes: (peg.4155) or (peg.7183) or (peg.7231)
Subsystem: Di-Inositol-Phosphate biosynthesis

1. Propanoate:CoA ligase (AMP-forming), EC 6.2.1.1
   PPi + Propinol adenylate → ATP + H+ + Propionate  (cytosol)
   Genes: (peg.4440) or (peg.4864) or (peg.4867) or (peg.4923) or (peg.6613)
2. Propinol adenylate:CoA ligase (AMP-forming), EC 6.2.1.1
   CoA + Propinol adenylate → AMP + Propionyl-CoA  (cytosol)
   Genes: (peg.4440) or (peg.4864) or (peg.4867) or (peg.4923) or (peg.6613)
Subsystem: Methylcitrate cycle

1. (R)-S-Lactoylglutathione methylglyoxal-lyase (isomerizing), EC 4.4.1.5
   (R)-S-Lactoylglutathione ⇌ GSH + 2-Oxopropanal  (cytosol)
   Genes: (peg.2188) or (peg.540)
2. S-(2-Hydroxyacyl)glutathione hydrolase, EC 3.1.2.6
   H2O + (R)-S-Lactoylglutathione → GSH + H+ + D-Lactate  (cytosol)
   Genes: peg.4476
Subsystem: Methylglyoxal Metabolism

1. glycine:lipoylprotein oxidoreductase (decarboxylating and, EC 1.4.4.2
   Glycine + H+ + Lipoylprotein → CO2 + S-Aminomethyldihydrolipoylprotein  (cytosol)
   Genes: peg.2662
2. S-aminomethyldihydrolipoylprotein:(6S)-tetrahydrofolate, EC 2.1.2.10
   Tetrahydrofolate + S-Aminomethyldihydrolipoylprotein → NH3 + 5-10-Methylenetetrahydrofolate + Dihydrolipolprotein  (cytosol)
   Genes: peg.2660 and peg.2661
Subsystem: Glycine cleavage system

1. hydrogen-peroxide:hydrogen-peroxide oxidoreductase, EC 1.11.1.6
   2 H2O2 → 2 H2O + O2  (cytosol)
   Genes: peg.6069
Subsystem: Protection from Reactive Oxygen Species

1. D-Xylulose 5-phosphate D-glyceraldehyde-3-phosphate-lyase, EC 4.1.2.9
   Phosphate + H+ + D-Xylulose5-phosphate → H2O + Glyceraldehyde3-phosphate + Acetylphosphate  (cytosol)
   Genes: (peg.4028) or (peg.79)
2. D-Fructose-6-phosphate D-erythrose-4-phosphate-lyase, EC 4.1.2.9
   Phosphate + H+ + D-fructose-6-phosphate ⇌ H2O + Acetylphosphate + D-Erythrose4-phosphate  (cytosol)
   Genes: (peg.4028) or (peg.79)
Subsystem: Fermentations: Lactate

1. Sedoheptulose 1,7-bisphosphate D-glyceraldehyde-3-phosphate-lyase, EC 4.1.2.13
   Sedoheptulose 1,7-bisphosphate ⇌ Glycerone-phosphate + D-Erythrose4-phosphate  (cytosol)
   Genes: (peg.4140) or (peg.5901)
Subsystem: Calvin-Benson cycle

1. rxn04674, EC 2.1.1.-
   S-Adenosyl-L-methionine + Demethylphylloquinone → S-Adenosyl-homocysteine + H+ + Vitamin K1  (cytosol)
   Genes: peg.396
2. O-succinylbenzoate-CoA synthase, EC 4.2.1.-
   SHCHC → H2O + Succinylbenzoate  (cytosol)
   Genes: peg.5942
Subsystem: Menaquinone and Phylloquinone Biosynthesis

1. UDPglucose:NAD+ oxidoreductase, EC 1.1.1.22
   H2O + 2 NAD + UDP-glucose ⇌ 2 NADH + 3 H+ + UDPglucuronate  (cytosol)
   Genes: peg.3790
Subsystem: Lipid A-Ara4N pathway ( Polymyxin resistance )

1. (S)-Lactate:ferricytochrome-c 2-oxidoreductase, EC 1.1.2.3
   2 Cytochrome c3+ + L-Lactate ⇌ Pyruvate + 2 H+ + 2 Cytochrome c2+  (cytosol)
   Genes: (peg.2154) or (peg.3701) or (peg.472)
Subsystem: Respiratory dehydrogenases 1

1. L-Glutamate:tRNA(Glu) ligase (AMP-forming), EC 6.1.1.17
   ATP + L-Glutamate + H+ + tRNA-Glu → PPi + AMP + L-Glutamyl-tRNA-Glu  (cytosol)
   Genes: peg.4321
Subsystem: Glu-tRNA(Gln) transamidation

1. Chorismate pyruvatemutase, EC 5.4.99.5
   Chorismate → Prephenate  (cytosol)
   Genes: peg.4682
Subsystem: Chorismate Synthesis

1. GTP 7,8-8,9-dihydrolase, EC 3.5.4.16
   H2O + GTP → Formate + H+ + 7,8-Dihydroneopterin 3'-triphosphate  (cytosol)
   Genes: (peg.2616) or (peg.6269)
Subsystem: tRNA modification Archaea Henri

1. (R)-2-Methyl-3-oxopropanoyl-CoA CoA-carbonylmutase, EC 5.4.99.2
   (R)-2-Methyl-3-oxopropanoyl-CoA_C25H36N7O19P3S ⇌ Succinyl-CoA  (cytosol)
   Genes: peg.7266
Subsystem: Propionyl-CoA to Succinyl-CoA Module

1. Biotin:CoA ligase (AMP-forming), EC 6.2.1.11
   PPi + Biotinyl-5-AMP → ATP + H+ + BIOT  (cytosol)
   Genes: peg.1791
2. S-Adenosyl-L-methionine:8-amino-7-oxononanoate aminotransferase, EC 2.6.1.62
   S-Adenosyl-L-methionine + 8-Amino-7-oxononanoate ⇌ 7-8-Diaminononanoate + S-Adenosyl-4-methylthio-2-oxobutanoate  (cytosol)
   Genes: peg.3654
Subsystem: Biotin biosynthesis

1. L-Alanine racemase, EC 5.1.1.1
   L-Alanine ⇌ D-Alanine  (cytosol)
   Genes: (peg.1619) or (peg.6120)
2. L-Valine:2-oxoglutarate aminotransferase, EC 2.6.1.6
   2-Oxoglutarate + L-Valine ⇌ L-Glutamate + 3-Methyl-2-oxobutanoate  (cytosol)
   Genes: (peg.1383) or (peg.3306)
Subsystem: Alanine biosynthesis

1. Undecaprenyl-diphosphate phosphohydrolase, EC 3.6.1.27
   H2O + Bactoprenyl diphosphate → Phosphate + H+ + Undecaprenylphosphate  (cytosol)
   Genes: peg.352
Subsystem: Teichoic and lipoteichoic acids biosynthesis

1. ATP:D-ribose 5-phosphotransferase, EC 2.7.1.15
   ATP + D-Ribose ⇌ ADP + ribose-5-phosphate  (cytosol)
   Genes: (peg.2839) or (peg.454) or (peg.5718) or (peg.5736) or (peg.7184)
2. D-Ribose-5-phosphate ketol-isomerase, EC 5.3.1.6
   ribose-5-phosphate ⇌ D-Ribulose5-phosphate  (cytosol)
   Genes: (peg.2632) or (peg.2788) or (peg.5915)
Subsystem: D-ribose utilization

1. Dimethylallyl-diphosphate:isopentenyl-diphosphate, EC 2.5.1.1
   Isopentenyldiphosphate + DMAPP → PPi + Geranyldiphosphate  (cytosol)
   Genes: peg.4766
2. Geranyl-diphosphate:isopentenyl-diphosphate geranyltrans-transferase, EC 2.5.1.1
   Isopentenyldiphosphate + Geranyldiphosphate → PPi + Farnesyldiphosphate  (cytosol)
   Genes: peg.4766
Subsystem: Carotenoids

1. beta-D-Glucoside glucohydrolase, EC 3.2.1.21
   H2O + CELB ⇌ 2 beta-D-Glucose  (cytosol)
   Genes: peg.6050
Subsystem: Beta-Glucoside Metabolism

1. dUTP nucleotidohydrolase, EC 3.6.1.19
   H2O + dUTP → PPi + dUMP  (cytosol)
   Genes: (peg.2366) or (peg.370)
Subsystem: Nudix proteins (nucleoside triphosphate hydrolases)

1. 10-Formyltetrahydrofolate amidohydrolase, EC 3.5.1.10
   H2O + 10-Formyltetrahydrofolate → Formate + H+ + Tetrahydrofolate  (cytosol)
   Genes: (peg.251) or (peg.5631)
2. 5-Formyltetrahydrofolate cyclo-ligase (ADP-forming), EC 6.3.3.2
   ATP + 5-Formyltetrahydrofolate → ADP + Phosphate + 5-10-Methenyltetrahydrofolate  (cytosol)
   Genes: peg.4107
Subsystem: One-carbon metabolism by tetrahydropterines

1. ATP:acetate phosphotransferase, EC 2.7.2.1
   ATP + H+ + Propionate ⇌ ADP + Propionyl phosphate  (cytosol)
   Genes: (peg.1975) or (peg.4027)
Subsystem: Threonine anaerobic catabolism gene cluster

1. UDPglucose 4-epimerase, EC 5.1.3.2
   UDP-glucose ⇌ UDP-galactose  (cytosol)
   Genes: (peg.1843) or (peg.3413) or (peg.4105) or (peg.4131) or (peg.4797) or (peg.5815 and peg.91) or (peg.5834) or (peg.597) or (peg.645) or (peg.6476) or (peg.7121) or (peg.858)
Subsystem: N-linked Glycosylation in Bacteria

1. Urea:carbon-dioxide ligase (ADP-forming), EC 6.3.4.6
   ATP + Urea + H2CO3 → ADP + Phosphate + H+ + Allophanate  (cytosol)
   Genes: peg.7261
Subsystem: Urea decomposition

1. alpha-D-Glucoside glucohydrolase, EC 3.2.1.20
   H2O + Melibiose ⇌ D-Glucose + Galactose  (cytosol)
   Genes: (peg.5331) or (peg.5337) or (peg.5961)
Subsystem: Fructooligosaccharides(FOS) and Raffinose Utilization

1. Prephenate hydro-lyase (decarboxylating), EC 4.2.1.51
   H+ + Prephenate → H2O + CO2 + Phenylpyruvate  (cytosol)
   Genes: peg.157
Subsystem: Phenylalanine synthesis

1. L-Glutamate:L-cysteine gamma-ligase (ADP-forming), EC 6.3.2.2
   ATP + L-Glutamate + L-Cysteine → ADP + Phosphate + H+ + gamma-Glutamylcysteine  (cytosol)
   Genes: peg.899
2. gamma-L-Glutamyl-L-cysteine:glycine ligase (ADP-forming), EC 6.3.2.3
   ATP + Glycine + gamma-Glutamylcysteine → ADP + Phosphate + GSH + H+  (cytosol)
   Genes: peg.362
Subsystem: Glutathione synthesis

1. Glycerol:NAD+ oxidoreductase, EC 1.1.1.1
   NAD + Glycerol ⇌ NADH + H+ + D-Glyceraldehyde  (cytosol)
   Genes: (peg.1382) or (peg.1963) or (peg.3317) or (peg.333) or (peg.3452) or (peg.3836) or (peg.5888) or (peg.6302) or (peg.6993)
2. D-Glyceraldehyde:NAD+ oxidoreductase, EC 1.2.1.3
   H2O + NAD + D-Glyceraldehyde ⇌ NADH + 2 H+ + Glycerate  (cytosol)
   Genes: (peg.336) or (peg.3453) or (peg.4406) or (peg.5243) or (peg.5263) or (peg.6205) or (peg.6228) or (peg.6330) or (peg.6555) or (peg.6743)
Subsystem: Glycerolipid and Glycerophospholipid Metabolism in Bacteria

1. Isochorismate pyruvate-hydrolase, EC 3.3.2.1
   H2O + Isochorismate → Pyruvate + 2,3-Dihydro-2,3-dihydroxybenzoate_C7H7O4  (cytosol)
   Genes: (peg.1937) or (peg.2746) or (peg.6847) or (peg.6850)
Subsystem: Siderophore enterobactin biosynthesis and ferric enterbactin transport

1. 5,10-Methenyltetrahydrofolate 5-hydrolase(decyclizing), EC 3.5.4.9
   H2O + 5-10-Methenyltetrahydrofolate ⇌ H+ + 10-Formyltetrahydrofolate  (cytosol)
   Genes: (peg.3641) or (peg.784)
Subsystem: Serine-glyoxylate cycle

1. Ethanolamine ammonia-lyase, EC 4.3.1.7
   Aminoethanol → NH3 + Acetaldehyde  (cytosol)
   Genes: peg.4500 and peg.4501
Subsystem: Ethanolamine utilization

1. Uracil hydro-lyase (adding D-ribose 5-phosphate), EC 4.2.1.70
   Uracil + ribose-5-phosphate ⇌ H2O + Pseudouridine 5'-phosphate  (cytosol)
   Genes: (peg.138 and peg.462) or (peg.2654 and peg.3889)
Subsystem: tRNA processing

1. Ferrocytochrome-c:oxygen oxidoreductase, EC 1.9.3.1
   O2 + 4 H+ + 4 Cytochrome c2+ ⇌ 2 H2O + 4 Cytochrome c3+  (cytosol)
   Genes: (peg.1072 and peg.1073) or (peg.1077) or (peg.3147 and peg.3148 and peg.3149 and peg.3150) or (peg.4272) or (peg.570 and peg.571 and peg.572) or (peg.573) or (peg.6697) or (peg.6698) or (peg.6699 and peg.6700) or (peg.6982) or (peg.6983 and peg.6984) or (peg.6985)
Subsystem: Terminal cytochrome C oxidases

1. Urea amidohydrolase, EC 3.5.1.5
   H2O + 2 H+ + Urea → CO2 + 2 NH3  (cytosol)
   Genes: peg.3855 and peg.3858 and peg.3860
Subsystem: Transport of Nickel and Cobalt

1. Isocitrate glyoxylate-lyase, EC 4.1.3.1
   Isocitrate ⇌ Succinate + Glyoxalate  (cytosol)
   Genes: peg.804
Subsystem: Glyoxylate Synthesis